Cardiolipin Biosynthesis CL(i-12:0/i-24:0/a-17:0/a-25:0)[rac] (PW566949)

Organism: Mus musculus
Category: Metabolic
Propagated by homology from PW519736

Summary
Cardiolipin (CL) is an important component of the inner mitochondrial membrane where it constitutes about 20% of the total lipid composition. It is essential for the optimal function of numerous enzymes that are involved in mitochondrial energy metabolism (Wikipedia). Cardiolipin biosynthesis occurs mainly in the mitochondria, but there also exists an alternative synthesis route for CDP-diacylglycerol that takes place in the endoplasmic reticulum. This second route may supplement this pathway. All membrane-localized enzymes are coloured dark green in the image. First, dihydroxyacetone phosphate (or glycerone phosphate) from glycolysis is used by the cytosolic enzyme glycerol-3-phosphate dehydrogenase [NAD(+)] to synthesize sn-glycerol 3-phosphate. Second, the mitochondrial outer membrane enzyme glycerol-3-phosphate acyltransferase esterifies an acyl-group to the sn-1 position of sn-glycerol 3-phosphate to form 1-acyl-sn-glycerol 3-phosphate (lysophosphatidic acid or LPA). Third, the enzyme 1-acyl-sn-glycerol-3-phosphate acyltransferase converts LPA into phosphatidic acid (PA or 1,2-diacyl-sn-glycerol 3-phosphate) by esterifying an acyl-group to the sn-2 position of the glycerol backbone. PA is then transferred to the inner mitochondrial membrane to continue cardiolipin synthesis. Fourth, magnesium-dependent phosphatidate cytidylyltransferase catalyzes the conversion of PA into CDP-diacylglycerol. Fifth, CDP-diacylglycerol--glycerol-3-phosphate 3-phosphatidyltransferase synthesizes phosphatidylglycerophosphate (PGP). Sixth, phosphatidylglycerophosphatase and protein-tyrosine phosphatase dephosphorylates PGP to form phosphatidylglycerol (PG). Last, cardiolipin synthase catalyzes the synthesis of cardiolipin by transferring a phosphatidyl group from a second CDP-diacylglycerol to PG. It requires a divalent metal cation cofactor.

Reactions among these elements
1. Dihydroxyacetone phosphate + NADH => Glycerol 3-phosphate + NAD; catalysed by Glycerol-3-phosphate dehydrogenase [NAD(+)], cytoplasmic (Gpd1)
2. Isododecanoyl-CoA + Glycerol 3-phosphate => Coenzyme A + LysoPA(i-12:0/0:0); catalysed by Glycerol-3-phosphate acyltransferase
3. LysoPA(i-12:0/0:0) + Isotetracosanoyl-CoA => PA(i-12:0/i-24:0) + Coenzyme A; catalysed by 1-Acyl-sn-glycerol-3-phosphate acyltransferase epsilon
4. Cytidine triphosphate + PA(i-12:0/i-24:0) => Pyrophosphate + CDP-DG(i-12:0/i-24:0); catalysed by Phosphatidate cytidylyltransferase 2
5. CDP-DG(i-12:0/i-24:0) + Glycerol 3-phosphate => PGP(i-12:0/i-24:0) + Cytidine monophosphate; catalysed by CDP-diacylglycerol--glycerol-3-phosphate 3-phosphatidyltransferase, mitochondrial

Proteins
Glycerol-3-phosphate dehydrogenase [NAD(+)], cytoplasmic (Gpd1, P13707); Glycerol-3-phosphate dehydrogenase [NAD(+)], cytoplasmic (Gpd1, Q5DTS5); 1-Acyl-sn-glycerol-3-phosphate acyltransferase epsilon (Agpat5, Q9D1E8); 1-acyl-sn-glycerol-3-phosphate acyltransferase epsilon (Agpat5, Q8CGN6); Phosphatidate cytidylyltransferase 2 (Cds2, Q99L43); Phosphatidate cytidylyltransferase 2 (Cds2, Q6NSU1); CDP-diacylglycerol--glycerol-3-phosphate 3-phosphatidyltransferase, mitochondrial (Pgs1, Q8BHF7); CDP-diacylglycerol--glycerol-3-phosphate 3-phosphatidyltransferase, mitochondrial (Pgs1, Q8R4R7); Phosphatidylglycerophosphatase and protein-tyrosine phosphatase 1 (Ptpmt1, Q66GT5); Phosphatidylglycerophosphatase and protein-tyrosine phosphatase 1 (Ptpmt1, Q9D622); Glycerol-3-phosphate acyltransferase; Cardiolipin synthase

Genes in the diagram
Gpam, Crls1

Metabolites
CDP-DG(a-17:0/a-25:0); CDP-DG(i-12:0/i-24:0); Coenzyme A; Cytidine monophosphate; Cytidine triphosphate; Dihydroxyacetone phosphate; Glycerol 3-phosphate; Hydrogen Ion; Isododecanoyl-CoA; Isotetracosanoyl-CoA; LysoPA(i-12:0/0:0); NAD; NADH; PA(i-12:0/i-24:0); PG(16:0/16:0); PGP(i-12:0/i-24:0); Phosphate; Pyrophosphate; Water